Drug metabolism - other enzymes in Enterococcus faecium Aus0085
Subsystem of 1305849.3 (emmamglass/Bacterial_Pathogens_GENRE_Database), a genome-scale metabolic model of Enterococcus faecium Aus0085. It holds 9 reactions and 12 genes.
The model file names no subsystems; reactions are grouped by the subsystem or pathway that their identifiers have in BiGG, VMH, KEGG or MetaCyc, so a group may be only a fragment of its pathway.
Identifiers like efc:EFAU004_00209 are KEGG genes, often of other species, which seem to stand in for this genome's matching genes.

- 5-Fluorouridine + ATP ⇌ 5-Fluorouridine monophosphate + ADP + H+ in the cytosol. ATP:5-fluorouridine 5'-phosphotransferase (EC 2.7.1.48), encoded by efc:EFAU004_00209.
- 6-Methylmercaptopurine + PRPP ⇌ 6-Methylthioinosine-5'-monophosphate + PPi + H+ in the cytosol. 6-Methylthiopurine 5'-Monophosphate Ribonucleotide:Diphosphate Phospho-D-Ribosyltransferase (EC 2.4.2.8), encoded by efc:EFAU004_02600.
- Mercaptopurine + PRPP ⇌ 6-Thioinosine 5'-monophosphate + PPi + H+ in the cytosol. 6-Thioinosine 5'-Monophosphate:Diphosphate Phospho-D-Ribosyltransferase (EC 2.4.2.8), encoded by efc:EFAU004_02600.
- H2O + NAD + 6-Thioinosine 5'-monophosphate ⇌ 6-Thioxanthine 5'-monophosphate + NADH + H+ in the cytosol. 6-thioinosine 5'-monophosphate:NAD+ oxidoreductase (EC 1.1.1.205), encoded by tpie:A7C91_05305 or tdn:Suden_0770 or efc:EFAU004_02855.
- 6-Thioxanthine 5'-monophosphate + H2O + ATP + L-Glutamine ⇌ 6-Thioguanosine monophosphate + PPi + AMP + L-Glutamate + 3 H+ in the cytosol. 6-Thioxanthine 5'-Monophosphate:L-Glutamine Amido-Ligase (Amp-Forming) (EC 6.3.5.2), encoded by lsz:JCM16776_0247 or efau:EFAU085_00036.
- Thioguanine + PRPP ⇌ PPi + H+ + 6-Thioguanosine monophosphate in the cytosol. 6-Thioguanosine Monophosphate:Diphosphate Phospho-D-Ribosyltransferase (EC 2.4.2.8), encoded by efc:EFAU004_02600.
- SN-38G + H2O ⇌ SN-38 + beta-D-Glucuronic acid in the cytosol. SN38 glucuronide glucuronosohydrolase (EC 3.2.1.31), encoded by cpe:CPE0147.
- 5'-Deoxy-5-fluorocytidine + H2O + H+ ⇌ Doxifluridine + NH3 in the cytosol. 5'-deoxy-5-fluorocytidine aminohydrolase (EC 3.5.4.5), encoded by dau:Daud_2046 or efc:EFAU004_00079 or sagp:V193_04415.
- Floxuridine + ATP ⇌ 5-Fluorodeoxyuridine monophosphate + ADP + H+ in the cytosol. ATP:5-fluorodeoxyuridine 5'-phosphotransferase (EC 2.7.1.21), encoded by efc:EFAU004_02304.

Genes: lsz:JCM16776_0247, efau:EFAU085_00036, efc:EFAU004_00209, efc:EFAU004_02600, tpie:A7C91_05305, tdn:Suden_0770, efc:EFAU004_02855, cpe:CPE0147, dau:Daud_2046, efc:EFAU004_00079, sagp:V193_04415, efc:EFAU004_02304